One subsystem of output_orthofinder_from_LF82 (PaulineGHG/aucomana), a genome-scale metabolic model of an organism or community that the file does not name: 3 reactions and 8 genes.

- (S)-malate ⇌ H2O + fumarate in the cytosol. Fumarate hydratase class II, encoded by (SF4101) or (SF1634) or (SF1635).
- a menaquinol + fumarate ⇌ a menaquinone + succinate in the cytosol. Fumarate reductase, encoded by (SF4309) or (SF4311) or (SF4310) or (SF4312).
- (S)-malate + NAD+ ⇌ oxaloacetate + NADH + H+ in the cytosol. Malate dehydrogenase, encoded by SF3276.

Subsystem: pyruvate fermentation to propanoate I